BIFIDOSHUNT2 in Hyphomicrobium nitrativorans
Subsystem of Hyphomicrobium-nitrativorans (paromita98/RECONSTRUCTION-OF-GENOME-SCALE-METABOLIC-MODEL), a genome-scale metabolic model of Hyphomicrobium nitrativorans. It holds 35 reactions and 9 genes.

1. ATP:D-glucose 6-phosphotransferase (rxn00216_c0), EC 2.7.1.1, 2.7.1.2
   D-Glucose + ATP -> H+ + ADP + D-glucose-6-phosphate  (cytosol)

2. D-glucose-6-phosphate aldose-ketose-isomerase (rxn00558_c0), EC 5.3.1.9
   D-glucose-6-phosphate <-> D-fructose-6-phosphate  (cytosol)

3. D-Fructose 6-phosphate:D-glyceraldehyde-3-phosphate glycolaldehyde transferase (rxn00785_c0), EC 2.2.1.1
   D-fructose-6-phosphate + Glyceraldehyde3-phosphate <-> D-Xylulose5-phosphate + D-Erythrose4-phosphate  (cytosol)
   Genes: NC_022997_1_2320607_2318691

4. D-Ribulose-5-phosphate 3-epimerase (rxn01116_c0), EC 5.1.3.1
   D-Ribulose5-phosphate <-> D-Xylulose5-phosphate  (cytosol)
   Genes: NC_022997_1_1239044_1238439

5. Sedoheptulose-7-phosphate:D-glyceraldehyde-3-phosphate glycolaldehyde transferase (rxn01200_c0), EC 2.2.1.1
   Glyceraldehyde3-phosphate + Sedoheptulose7-phosphate <-> ribose-5-phosphate + D-Xylulose5-phosphate  (cytosol)
   Genes: NC_022997_1_2320607_2318691

6. D-ribose-5-phosphate aldose-ketose-isomerase (rxn00777_c0), EC 5.3.1.6
   ribose-5-phosphate <-> D-Ribulose5-phosphate  (cytosol)
   Genes: NC_022997_1_2130345_2131013

7. D-ribose-5-phosphate aldose-ketose-isomerase (rxn15114_c0), EC 5.3.1.6
   alpha-D-Ribose 5-phosphate <-> D-Ribulose5-phosphate  (cytosol)
   Genes: NC_022997_1_2130345_2131013

8. sedoheptulose-7-phosphate:D-glyceraldehyde-3-phosphate glycolaldehydetransferase (rxn04443_c0), EC 2.2.1.1
   ribose-5-phosphate + Aminofructose 6-phosphate <-> Sedoheptulose7-phosphate + Iminoerythrose 4-phosphate  (cytosol)
   Genes: NC_022997_1_2320607_2318691

9. sedoheptulose-7-phosphate:D-glyceraldehyde-3-phosphate glyceronetransferase (rxn01333_c0), EC 2.2.1.2
   Glyceraldehyde3-phosphate + Sedoheptulose7-phosphate <-> D-fructose-6-phosphate + D-Erythrose4-phosphate  (cytosol)
   Genes: NC_022997_1_514065_513415

10. beta-D-Glucose 6-phosphate ketol-isomerase (rxn02380_c0), EC 5.3.1.9
   beta-D-Glucose 6-phosphate <-> D-fructose-6-phosphate  (cytosol)

11. beta-D-Fructose 6-phosphate:D-glyceraldehyde-3-phosphate glycolaldehyde transferase (rxn15271_c0), EC 2.2.1.1
   Glyceraldehyde3-phosphate + 6-O-phosphonato-beta-D-fructofuranose <-> D-Xylulose5-phosphate + D-Erythrose4-phosphate  (cytosol)
   Genes: NC_022997_1_2320607_2318691

12. D-xylulose-5-phosphate:thiamin diphosphate glycolaldehydetransferase (rxn04676_c0), EC 2.2.1.1
   TPP + D-Xylulose5-phosphate <-> Glyceraldehyde3-phosphate + 2-(1,2-Dihydroxyethyl)-TPP  (cytosol)
   Genes: NC_022997_1_2320607_2318691

13. D-Glyceraldehyde-3-phosphate:NAD+ oxidoreductase(phosphorylating) (rxn00781_c0), EC 1.2.1.12
   Phosphate + NAD + Glyceraldehyde3-phosphate <-> H+ + NADH + 1,3-Bisphospho-D-glycerate  (cytosol)
   Genes: NC_022997_1_1750877_1751878

14. ATP:3-phospho-D-glycerate 1-phosphotransferase (rxn01100_c0), EC 2.7.2.3
   ATP + 3-Phosphoglycerate <-> ADP + 1,3-Bisphospho-D-glycerate  (cytosol)
   Genes: NC_022997_1_2318606_2317434

15. Sedoheptulose-7-phosphate:D-glyceraldehyde-3-phosphate glycolaldehyde transferase (rxn15228_c0), EC 2.2.1.1
   Glyceraldehyde3-phosphate + Sedoheptulose7-phosphate <-> D-Xylulose5-phosphate + alpha-D-Ribose 5-phosphate  (cytosol)
   Genes: NC_022997_1_2320607_2318691

16. sedoheptulose-7-phosphate:D-glyceraldehyde-3-phosphate glycolaldehydetransferase (rxn15630_c0), EC 2.2.1.1
   Aminofructose 6-phosphate + alpha-D-Ribose 5-phosphate <-> Sedoheptulose7-phosphate + Iminoerythrose 4-phosphate  (cytosol)
   Genes: NC_022997_1_2320607_2318691

17. D-Sedoheptulose-7-phosphate:thiamin diphosphate glycolaldehydetransferase (rxn04678_c0), EC 2.2.1.1
   TPP + Sedoheptulose7-phosphate <-> ribose-5-phosphate + 2-(1,2-Dihydroxyethyl)-TPP  (cytosol)
   Genes: NC_022997_1_2320607_2318691

18. D-Sedoheptulose-7-phosphate:thiamin diphosphate glycolaldehydetransferase (rxn15640_c0), EC 2.2.1.1
   TPP + Sedoheptulose7-phosphate <-> 2-(1,2-Dihydroxyethyl)-TPP + alpha-D-Ribose 5-phosphate  (cytosol)
   Genes: NC_022997_1_2320607_2318691

19. alpha-D-Glucose 6-phosphate ketol-isomerase (rxn01977_c0), EC 5.3.1.9
   D-glucose-6-phosphate <-> beta-D-Glucose 6-phosphate  (cytosol)

20. 2-phospho-D-glycerate hydro-lyase (phosphoenolpyruvate-forming) (rxn00459_c0), EC 4.2.1.11
   2-Phospho-D-glycerate <-> H2O + Phosphoenolpyruvate  (cytosol)
   Genes: NC_022997_1_2272769_2274040

21. ATP:pyruvate 2-O-phosphotransferase (rxn00148_c0), EC 2.7.1.40
   H+ + ADP + Phosphoenolpyruvate -> Pyruvate + ATP  (cytosol)
   Genes: NC_022997_1_3189055_3190452

22. GTP:pyruvate 2-O-phosphotransferase (rxn00304_c0), EC 2.7.1.40
   H+ + Phosphoenolpyruvate + GDP -> Pyruvate + GTP  (cytosol)
   Genes: NC_022997_1_3189055_3190452

23. CTP:pyruvate 2-O-phosphotransferase (rxn00411_c0), EC 2.7.1.40
   H+ + Phosphoenolpyruvate + CDP -> Pyruvate + CTP  (cytosol)
   Genes: NC_022997_1_3189055_3190452

24. UTP:pyruvate 2-O-phosphotransferase (rxn00460_c0), EC 2.7.1.40
   H+ + UDP + Phosphoenolpyruvate -> Pyruvate + UTP  (cytosol)
   Genes: NC_022997_1_3189055_3190452

25. ITP:pyruvate 2-O-phosphotransferase (rxn00517_c0), EC 2.7.1.40
   H+ + Phosphoenolpyruvate + IDP -> Pyruvate + ITP  (cytosol)
   Genes: NC_022997_1_3189055_3190452

26. dATP:pyruvate 2-O-phosphotransferase (rxn00840_c0), EC 2.7.1.40
   H+ + Phosphoenolpyruvate + dADP -> Pyruvate + dATP  (cytosol)
   Genes: NC_022997_1_3189055_3190452

27. dGTP:pyruvate 2-O-phosphotransferase (rxn01354_c0), EC 2.7.1.40
   H+ + Phosphoenolpyruvate + dGDP -> Pyruvate + dGTP  (cytosol)
   Genes: NC_022997_1_3189055_3190452

28. NTP:pyruvate O2-phosphotransferase (rxn01667_c0), EC 2.7.1.40
   H+ + Phosphoenolpyruvate + NDP -> Pyruvate + NTP  (cytosol)
   Genes: NC_022997_1_3189055_3190452

29. 2,3-bisphospho-D-glycerate 2-phosphohydrolase (rxn01104_c0), EC 5.4.2.11, 3.1.3.13
   H2O + DPG -> 2 H+ + Phosphate + 3-Phosphoglycerate  (cytosol)
   Genes: NC_022997_1_428692_428093

30. 2-Phospho-D-glycerate 2,3-phosphomutase (rxn01106_c0), EC 5.4.2.11, 3.1.3.13
   2-Phospho-D-glycerate <-> 3-Phosphoglycerate  (cytosol)
   Genes: NC_022997_1_428692_428093

31. ATP:beta-D-glucose 6-phosphotransferase (rxn01169_c0), EC 2.7.1.1, 2.7.1.2
   ATP + beta-D-Glucose -> H+ + ADP + beta-D-Glucose 6-phosphate  (cytosol)

32. 3-Phospho-D-erythronate hydro-lyase (rxn02936_c0), EC 4.2.1.11
   3-Phospho-D-erythronate <-> H2O + Phosphoenol-4-deoxy-3-tetrulosonate  (cytosol)
   Genes: NC_022997_1_2272769_2274040

33. ATP:alpha-D-glucose 6-phosphotransferase (rxn15249_c0), EC 2.7.1.1, 2.7.1.2
   ATP + ALPHA-D-GLUCOSE -> H+ + ADP + 6-O-phosphonato-alpha-D-glucopyranose  (cytosol)

34. alpha-D-Glucose 6-phosphate ketol-isomerase (rxn15364_c0), EC 5.3.1.9
   6-O-phosphonato-alpha-D-glucopyranose <-> 6-O-phosphonato-beta-D-fructofuranose  (cytosol)

35. Ribulose Phosphate 3 Epimerase (rxn33862_c0), EC 5.1.3.1
   L-ribulose-5-phosphate <-> L-Xylulose 5-phosphate  (cytosol)
   Genes: NC_022997_1_1239044_1238439